KBase model GCF_000940995.1: Inorganic Ion Transport and Metabolism
Organism: Photobacterium gaetbulicola Gung47
8 reactions and 18 genes.
The model file names no subsystems; reactions are grouped by the subsystem or pathway that their identifiers have in BiGG, VMH, KEGG or MetaCyc, so a group may be only a fragment of its pathway.

1. nitrite transport in via proton symport, reversible
   H+ [extracellular space] + Nitrite [extracellular space] <-> H+ [cytosol] + Nitrite [cytosol]
   Genes: H744_RS22625

2. Cadmium-translocating P-type ATPase, EC 3.6.3.3, 3.6.3.46, 3.A.3.-.-
   H2O [cytosol] + ATP [cytosol] + Cd2+ [cytosol] -> ADP [cytosol] + Phosphate [cytosol] + H+ [cytosol] + Cd2+ [extracellular space]
   Genes: H744_RS21895 and H744_RS23830 and H744_RS14045

3. iron (II) transport via ABC system
   H2O [cytosol] + ATP [cytosol] + Fe2+ [extracellular space] -> ADP [cytosol] + Phosphate [cytosol] + H+ [cytosol] + Fe2+ [cytosol]
   Genes: H744_RS15105

4. phosphate-transporting ATPase, EC 3.6.3.27, 3.A.1.7.-, 7.3.2.1
   H2O [cytosol] + ATP [cytosol] + Phosphate [extracellular space] <-> ADP [cytosol] + 2 Phosphate [cytosol] + H+ [cytosol]
   Genes: H744_RS24435 and H744_RS16885 and H744_RS24430 and H744_RS16880 and H744_RS04180 and H744_RS16890 and H744_RS24460 and H744_RS16875 and H744_RS24440

5. zinc transport via ABC system, EC 3.A.1.15.-, 7.2.2.s
   H2O [cytosol] + ATP [cytosol] + Zn2+ [extracellular space] -> ADP [cytosol] + Phosphate [cytosol] + Zn2+ [cytosol] + H+ [cytosol]
   Genes: H744_RS15090 and H744_RS15085 and H744_RS15080

6. sulfate-transporting ATPase, EC 3.6.3.25
   H2O [cytosol] + ATP [cytosol] + Sulfate [extracellular space] -> ADP [cytosol] + Phosphate [cytosol] + Sulfate [cytosol] + H+ [cytosol]
   Genes: H744_RS23710

7. ATP phosphohydrolase (ferric-ion-transporting), EC 3.6.3.30, 7.2.2.e
   H2O [cytosol] + ATP [cytosol] + fe3 [extracellular space] -> ADP [cytosol] + Phosphate [cytosol] + H+ [cytosol] + fe3 [cytosol]

8. Mercury (Hg+2) ABC transporter
   H2O [cytosol] + ATP [cytosol] + Hg2+ [cytosol] -> ADP [cytosol] + Phosphate [cytosol] + H+ [cytosol] + Hg2+ [extracellular space]
   Genes: H744_RS21895 and H744_RS14045 and H744_RS23830